Miscellaneous in Salmonella enterica subsp enterica serovar Newport str CVM 21539
Subsystem of AGORA2 Salmonella enterica subsp enterica serovar Newport str CVM 21539, a genome-scale metabolic model of Salmonella enterica subsp enterica serovar Newport str CVM 21539, version 2.01. It holds 19 reactions and 31 genes.

reaction | equation | compartment | EC | gene rule | PMID
AAPAT: ADP:alpha-D-aldose-1-phosphate adenylyltransferase | ADP + beta-L-Aldose 1-phosphate <=> ADP-aldose + phosphate | cytosol | - | WP_001092256.1 | -
AMDH: Amide hydrolase | Amide + H2O <=> R total + Ammonium | cytosol | - | WP_000800208.1 or SEEN539_RS24680 | -
CSDPGS: cyclic 2,3-diphosphoglycerate synthase | 2,3-bisphosphonato-D-glycerate(5-) + ATP + H+ <=> ADP + Cyclic 2,3-bisphospho-D-glycerate + phosphate | cytosol | - | WP_001219244.1 or SEEN539_RS44480 | -
GLYALDPP: D-Glyceraldehyde 3-phosphate phosphatase | L-arginine + Glyceraldehyde 3-phosphate <=> H+ + L-N2-(2-Carboxyethyl)arginine + phosphate | cytosol | - | SEEN539_RS35390 or WP_000357288.1 | -
H2CO3D: Carboxylic Acid Dissociation | CO2 + H2O <=> H+ + Bicarbonate | cytosol | 4.2.1.1 | SEEN539_RS31225 or WP_000651591.1 | -
HMR_9492: Peptidylproline Cis-Trans-Isomerase | Peptidylproline-(Omega=0) <=> Peptidylproline-(Omega=180) | cytosol | 5.2.1.8 | WP_000861341.1 or WP_000969420.1 | -
HMR_9495: Histone Acetyltransferase | Histone-N6-Acetyl-L-Lysine + CoA <=> Histone-L-Lysine + Acetyl-CoA | cytosol | 2.3.1.48 | WP_000965732.1 | -
HMR_9520: S-Adenosyl-L-Methionine:tRNA Guanine N7-Methyltransferase; | tRNA-Containing-N7-Methylguanine + S-Adenosyl-L-homocysteine + H+ <=> tRNA-Guanine + S-Adenosyl-L-methionine | cytosol | 2.1.1.33 | WP_000167562.1 | -
HMR_9549: S-Adenosyl-L-Methionine:2- (3-Carboxy-3-Aminopropyl)-L-Histidine Methyltransferase | Peptide-2-[3-Carboxy-3-(Methylammonio)Propyl]-L-Histidine + S-Adenosyl-L-homocysteine + H+ <=> Peptide-2-(3-Carboxy-3-Aminopropyl)-L-Histidine + S-Adenosyl-L-methionine | cytosol | 2.1.1.98 | WP_000068738.1 | -
HMR_9522: Aminoacyl-tRNA Aminoacylhydrolase | N-Substituted-Aminoacyl-tRNA + H2O => N-Substituted-Amino-Acid + tRNA | cytosol | 3.1.1.29 | SEEN539_RS44875 | -
OACL: 2-Oxo-acid carboxy-lyase | 2-Oxocarboxylate + H+ <=> Aldehyde + CO2 | cytosol | - | SEEN539_RS29325 | -
POHNADOR: primary_alcohol:NAD+ oxidoreductase | Primary alcohol + NAD+ <=> Aldehyde + H+ + NADH | cytosol | - | SEEN539_RS42350 or SEEN539_RS43230 or WP_000864928.1 or WP_000152557.1 or SEEN539_RS26860 or SEEN539_RS32695 | -
OHNADOR: alcohol:NAD+ oxidoreductase | 2-Hydroxymethylnaphthalene + NAD+ <=> 2-Naphthaldehyde + H+ + NADH | cytosol | - | SEEN539_RS32695 or WP_000152557.1 or SEEN539_RS26860 or SEEN539_RS43230 or WP_000864928.1 or SEEN539_RS42350 | -
OHOR: alcohol:NAD+ oxidoreductase | 1-Hydroxymethylnaphthalene + NAD+ <=> 1-Naphthaldehyde + H+ + NADH | cytosol | - | SEEN539_RS32695 or SEEN539_RS42350 or SEEN539_RS43230 or WP_000864928.1 or WP_000152557.1 or SEEN539_RS26860 | -
OPMEPH: Orthophosphoric-monoester phosphohydrolase (alkaline optimum) | H2O + Phosphate monoester <=> H+ + alcohol + phosphate | cytosol | - | WP_000217910.1 or WP_000985583.1 | -
PDT: NAD+:peptide-diphthamide N-(ADP-D-ribosyl)transferase | NAD+ + Peptide diphthamide <=> H+ + Nicotinamide + Peptide N-(ADP-D-ribosyl)diphthamide | cytosol | - | SEEN539_RS32225 or WP_000477838.1 | -
PPH: [Acetyl-CoA carboxylase] phosphate phosphohydrolase | [Acetyl-CoA carboxylase] phosphate + H2O <=> [Acetyl-CoA carboxylase] + H+ + phosphate | cytosol | - | WP_000482224.1 | -
PRDX: Peroxidase (Multiple Substrates) | Hydrogen peroxide + methanol => formaldehyde + 2 H2O | cytosol | 1.11.1.21, 1.11.1.6, 1.11.1.7 | (SEEN539_RS24615 or SEEN539_RS27865 or WP_000019103.1) or (WP_000244731.1 or SEEN539_RS24615) | -
SOHOR: Secondary_alcohol:NAD+ oxidoreductase | Secondary alcohol + NAD+ <=> H+ + Ketone + NADH | cytosol | - | SEEN539_RS42350 or WP_000864928.1 or SEEN539_RS43230 or SEEN539_RS26860 or WP_000152557.1 or SEEN539_RS32695 | -

Genes: WP_001092256.1, WP_000800208.1, SEEN539_RS24680, WP_001219244.1, SEEN539_RS44480, SEEN539_RS35390, WP_000357288.1, SEEN539_RS31225, WP_000651591.1, WP_000861341.1, WP_000969420.1, WP_000965732.1, WP_000167562.1, SEEN539_RS44875, WP_000068738.1, SEEN539_RS29325, SEEN539_RS32695, WP_000152557.1, SEEN539_RS26860, SEEN539_RS43230, WP_000864928.1, SEEN539_RS42350, WP_000217910.1, WP_000985583.1, SEEN539_RS32225, WP_000477838.1, WP_000482224.1, SEEN539_RS24615, SEEN539_RS27865, WP_000019103.1, WP_000244731.1